One subsystem of Gut microbiome atlas model msp_0250, a genome-scale metabolic model of [Ruminococcus] lactaris (metagenomic species pangenome msp_0250): 6 reactions.
The model file names no subsystems; reactions are grouped by the subsystem or pathway that their identifiers have in BiGG, VMH, KEGG or MetaCyc, so a group may be only a fragment of its pathway.

1. rxn07573, EC 1.1.1.-
   NADPH + H+ + 3-Oxostearoyl-CoA → NADP + 3-Hydroxystearoyl-CoA  (cytosol)

2. fatty-acid-CoA thioesterase (octadecanoate), EC 3.1.2.2
   H2O + strcoa → CoA + H+ + ocdca  (cytosol)

3. Oleoyl-CoA hydrolase, EC 3.1.2.2
   H2O + Oleoyl-CoA → CoA + H+ + Oleate  (cytosol)

4. Linoleoyl-CoA hydrolase, EC 3.1.2.2
   H2O + Linoleoyl-CoA → CoA + H+ + Linoleate  (cytosol)

5. rxn11713, EC 3.1.2.2
   H2O + alpha-Linolenoyl-CoA → CoA + H+ + Linolenate  (cytosol)

6. rxn11716, EC 3.1.2.2
   H2O + gamma-Linolenoyl-CoA → CoA + H+ + Gamolenic acid  (cytosol)

Subsystem: Biosynthesis of unsaturated fatty acids